Lactobacillus plantarum strain P22 (Tjmoutinho/Lactobacillus): Glycerolipid metabolism
Organism: Lactiplantibacillus plantarum
4 reactions and 9 genes.
The model file names no subsystems; reactions are grouped by the subsystem or pathway that their identifiers have in BiGG, VMH, KEGG or MetaCyc, so a group may be only a fragment of its pathway.

1. ATP:glycerol 3-phosphotransferase, EC 2.7.1.30
   ATP + Glycerol <=> ADP + H+ + Glycerol-3-phosphate  (cytosol)
   Genes: 1590_._325_._peg_._1481 or 1590_._325_._peg_._98

2. Glycerol:NAD+ oxidoreductase, EC 1.1.1.-, 1.1.1.1, 1.1.1.21
   NAD + Glycerol <=> NADH + H+ + D-Glyceraldehyde  (cytosol)
   Genes: 1590_._325_._peg_._1182 or 1590_._325_._peg_._1796 or 1590_._325_._peg_._1994 or 1590_._325_._peg_._2505 or 1590_._325_._peg_._316

3. D-Glyceraldehyde:NAD+ oxidoreductase, EC 1.2.1.3
   H2O + NAD + D-Glyceraldehyde => NADH + 2 H+ + Glycerate  (cytosol)
   Genes: 1590_._325_._peg_._1671

4. propane-1,3-diol:NAD+ 1-oxidoreductase, EC 1.1.1.202
   NAD + 1,3-Propanediol <=> NADH + H+ + 3-Hydroxypropanal  (cytosol)
   Genes: 1590_._325_._peg_._315 or 1590_._325_._peg_._315